One subsystem of SRR9220484.asm1 (Gibbons-Lab/2021_microbiome_course_data), a genome-scale metabolic model of an organism or community that the file does not name: 17 reactions and 29 genes.
The model file names no subsystems; reactions are grouped by the subsystem or pathway that their identifiers have in BiGG, VMH, KEGG or MetaCyc, so a group may be only a fragment of its pathway.

1. 4-hydroxy-L-threonine aldolase
   4-Hydroxy-L-threonine ⇌ Glycolaldehyde + Glycine  (cytosol)
   Genes: k141_74_61

2. Glycine hydroxymethyltransferase, reversible, EC 2.1.2.1
   L-Serine + 5,6,7,8-Tetrahydrofolate ⇌ Glycine + H2O + 5,10-Methylenetetrahydrofolate  (cytosol)
   Genes: k141_137_13 or k141_142_10
   Rhea 15481, 15482; KEGG R00945; MetaNetX MNXR100142

3. Glycine C-acetyltransferase, EC 2.3.1.29, 2.3.1.37
   Acetyl-CoA + Glycine ⇌ L-2-Amino-3-oxobutanoate + Coenzyme A  (cytosol)
   Genes: k141_64_54
   Rhea 20736, 20737; KEGG R00371; MetaNetX MNXR100313

4. (S)-alpha-hydroxyglutarate dehydrogenase, EC 1.1.1.272, 1.1.1.399
   (S)-2-Hydroxyglutarate + Nicotinamide adenine dinucleotide ⇌ 2-Oxoglutarate + H+ + Nicotinamide adenine dinucleotide - reduced  (cytosol)
   Genes: k141_53_75
   MetaNetX MNXR95630

5. D-serine dehydrogenase
   Nicotinamide adenine dinucleotide phosphate + D-Serine ⇌ 2-Aminomalonate semialdehyde + H+ + Nicotinamide adenine dinucleotide phosphate - reduced  (cytosol)
   Genes: k141_47_141
   Rhea 30107, 30108; MetaNetX MNXR97797

6. L-serine dehydrogenase, EC 1.1.1.276
   Nicotinamide adenine dinucleotide phosphate + L-Serine ⇌ 2-Aminomalonate semialdehyde + H+ + Nicotinamide adenine dinucleotide phosphate - reduced  (cytosol)
   Genes: k141_47_141
   Rhea 21596, 21597; KEGG R06126; MetaNetX MNXR101242

7. Glycerate kinase, EC 2.7.1.165, 2.7.1.31
   ATP + (R)-Glycerate → D-Glycerate 2-phosphate + ADP + H+  (cytosol)
   Genes: k141_121_17 or k141_30_119 or k141_7_136
   Rhea 27377, 27378; KEGG R08572; MetaNetX MNXR100329

8. Homoserine dehydrogenase  NADH   irreversible, EC 1.1.1.3
   L-Aspartate 4-semialdehyde + H+ + Nicotinamide adenine dinucleotide - reduced → L-Homoserine + Nicotinamide adenine dinucleotide  (cytosol)
   Genes: k141_14_8
   Rhea 15757, 15758; KEGG R01773; MetaNetX MNXR100735

9. Phosphoglycerate dehydrogenase, EC 1.1.1.95
   3-Phospho-D-glycerate + Nicotinamide adenine dinucleotide → 3-Phosphohydroxypyruvate + H+ + Nicotinamide adenine dinucleotide - reduced  (cytosol)
   Genes: k141_104_68 or k141_133_43 or k141_53_75
   Rhea 12641, 12642; KEGG R01513; MetaNetX MNXR102527

10. Phosphoserine transaminase, EC 2.6.1.52
   3-Phosphohydroxypyruvate + L-Glutamate → 2-Oxoglutarate + O-Phospho-L-serine  (cytosol)
   Genes: k141_74_27
   Rhea 14329, 14330; KEGG R04173; MetaNetX MNXR103225

11. Phosphoserine phosphatase (L-serine), EC 3.1.3.3
   H2O + O-Phospho-L-serine → Phosphate + L-Serine  (cytosol)
   Genes: k141_35_154 or k141_56_56
   Rhea 21208, 21209; KEGG R00582; MetaNetX MNXR103260

12. L-serine deaminase, EC 4.3.1.15, 4.3.1.17, 4.3.1.19
   L-Serine → Ammonium + Pyruvate  (cytosol)
   Genes: k141_147_87 or k141_30_139 or k141_75_51 or k141_7_141 or k141_7_146 or k141_88_8 or (k141_147_87 and k141_30_139)
   Rhea 19169, 19170; KEGG R00220, R00223; MetaNetX MNXR104339

13. Phospho-L-serine phosphatase (periplasmic), EC 3.1.3.3
   H2O + O-Phospho-L-serine → Phosphate + L-Serine  (periplasm)
   Genes: k141_113_83 or k141_144_10
   Rhea 21208, 21209; KEGG R00582; MetaNetX MNXR103260

14. Sarcosine oxidase, EC 1.5.3.1
   H2O + O2 + Sarcosine → Formaldehyde + Glycine + Hydrogen peroxide  (cytosol)
   Genes: k141_107_51 or k141_137_10
   Rhea 13313, 13314; KEGG R00610; MetaNetX MNXR104272

15. D-serine deaminase, EC 4.3.1.18
   D-Serine → Ammonium + Pyruvate  (cytosol)
   Genes: k141_104_100 or k141_147_87
   Rhea 13977, 13978; KEGG R00221; MetaNetX MNXR104338

16. S-2-hydroxyglutarate oxidase
   (S)-2-Hydroxyglutarate + O2 → 2-Oxoglutarate + Hydrogen peroxide  (cytosol)
   Genes: k141_30_6

17. L-threonine dehydrogenase, EC 1.1.1.103
   Nicotinamide adenine dinucleotide + L-Threonine → L-2-Amino-3-oxobutanoate + H+ + Nicotinamide adenine dinucleotide - reduced  (cytosol)
   Genes: k141_133_4 or k141_64_55
   Rhea 13161, 13162; KEGG R01465; MetaNetX MNXR103402

Subsystem: Glycine and Serine Metabolism